One subsystem of AGORA2 Escherichia coli P0302293 10, a genome-scale metabolic model of Escherichia coli P0302293 10, version 2.01: 8 reactions and 10 genes.

- Menaquinol 8 + Phosphoadenosine phosphosulfate => 2 proton + Menaquinone 8 + adenosine 3,5-bismonophosphate(4-) + Sulfite in the cytosol. Adenosine phosphosulfate reductase (Menaquinol) (EC 1.8.4.8), encoded by 1116079.3.3314_12.peg.
- 5 proton + 3 Nicotinamide adenine dinucleotide phosphate - reduced + Sulfite => 3 Water + Hydrogen sulfide + 3 Nicotinamide adenine dinucleotide phosphate in the cytosol. sulfite reductase (NADPH2) (EC 1.8.1.2), encoded by 1116079.3.3315_14.peg or 1116079.3.3316_15.peg.
- hydrogen cyanide + thiosulfate(2-) <=> proton + Sulfite + thiocyanate in the cytosol. Thiosulfate Sulfurtransferase (EC 2.8.1.1), encoded by ECP030229310_RS20805.
- ATP + GTP + Water + sulfate => 5-adenylyl sulfate(2-) + GDP + hydrogenphosphate + Diphosphate in the cytosol. Sulfate adenyltransferase (EC 2.7.7.4), encoded by ECP030229310_RS17405 and ECP030229310_RS17410.
- 2-Oxoglutarate + O2 + Taurine => Aminoacetaldehyde + Carbon dioxide + proton + Sulfite + Succinate in the cytosol. Taurine dioxygenase (EC 1.14.11.17), encoded by ECP030229310_RS04535.
- Reduced FMN + O2 + Taurine => Aminoacetaldehyde + FMN + Water + proton + Sulfite in the cytosol. FMN-dependent monooxygenase taurine, encoded by ECP030229310_RS08005.
- Water + Phosphoadenosine phosphosulfate + Reduced thioredoxin => AMP + 2 proton + hydrogenphosphate + Sulfite + Oxidized thioredoxin in the cytosol. AMP,sulfite:thioredoxin-disulfide oxidoreductase(adenosine-5-phosphosulfate-forming) (EC 1.8.4.10), encoded by ECP030229310_RS17465 and unknown gene.
- proton + Nicotinamide adenine dinucleotide phosphate - reduced + Oxidized thioredoxin <=> Nicotinamide adenine dinucleotide phosphate + Reduced thioredoxin in the cytosol. Thioredoxin reductase (EC 1.8.1.9), encoded by ECP030229310_RS07570.

Genes: 1116079.3.3314_12.peg, ECP030229310_RS17465, ECP030229310_RS17405, ECP030229310_RS17410, 1116079.3.3315_14.peg, 1116079.3.3316_15.peg, ECP030229310_RS04535, ECP030229310_RS08005, ECP030229310_RS20805, ECP030229310_RS07570

Subsystem: Sulfur metabolism